One subsystem of 1681.0 (lanl/friendlyNets), a genome-scale metabolic model of Bifidobacterium bifidum: 11 reactions and 12 genes.
The model file names no subsystems; reactions are grouped by the subsystem or pathway that their identifiers have in BiGG, VMH, KEGG or MetaCyc, so a group may be only a fragment of its pathway.

1. UDPglucose 4-epimerase, EC 5.1.3.2
   UDP-glucose <=> UDP-galactose  (cytosol)
   Genes: WP_053825175.1 or WP_013389959.1

2. UDP-D-galactopyranose furanomutase, EC 5.4.99.9
   UDP-galactose <=> UDP-D-galacto-1,4-furanose  (cytosol)
   Genes: WP_003819441.1 or WP_053824778.1

3. UDPglucose:alpha-D-galactose-1-phosphate uridylyltransferase, EC 2.7.7.12
   UDP-glucose + D-Galactose 1-phosphate <=> UDP-galactose + Glucose-1-phosphate  (cytosol)
   Genes: WP_003812002.1

4. Protein-N(pai)-phosphohistidine:sugar N(pai)-phosphotransferase, EC 2.7.1.69
   Dulcose + Protein N-pros-phosphohistidine <=> Protein histidine + Galactitol 1-phosphate  (cytosol)
   Genes: WP_003817396.1 or WP_013363031.1 or WP_047288492.1 or WP_003820264.1

5. N-Acetyl-D-galactosamine 6-phosphate amidohydrolase, EC 3.5.1.25
   N-Acetyl-D-galactosamine 6-phosphate + H2O <=> D-Galactosamine 6-phosphate + Acetate  (cytosol)
   Genes: WP_003817047.1

6. a-galactosidase (stachyose), EC 3.2.1.22
   Stachyose + H2O => Galactose + Melitose  (cytosol)
   Genes: WP_053824744.1

7. melibiose galactohydrolase, EC 3.2.1.22
   Melibiose + H2O <=> D-Glucose + Galactose  (cytosol)
   Genes: WP_053824744.1

8. ATP:D-galactose 1-phosphotransferase, EC 2.7.1.6
   ATP + Galactose => ADP + H+ + D-Galactose 1-phosphate  (cytosol)
   Genes: WP_003812003.1

9. UTP:alpha-D-galactose-1-phosphate uridylyltransferase, EC 2.7.7.10
   D-Galactose 1-phosphate + UTP => PPi + UDP-galactose  (cytosol)
   Genes: WP_003812002.1

10. Raffinose galactohydrolase, EC 3.2.1.22
   Melitose + H2O => Sucrose + Galactose  (cytosol)
   Genes: WP_053824744.1

11. rxn03838, EC 3.2.1.22
   Manninotriose + H2O => Galactose + Melibiose  (cytosol)
   Genes: WP_053824744.1

Genes: WP_053825175.1, WP_013389959.1, WP_003819441.1, WP_053824778.1, WP_003817396.1, WP_013363031.1, WP_047288492.1, WP_003820264.1, WP_053824744.1, WP_003812002.1, WP_003817047.1, WP_003812003.1

Subsystem: Galactose metabolism